test (arendma/Crekapp): Glycerolipid metabolism (part 13 of 13)
Organism: an organism or community that the file does not name
1638 reactions and 56 genes.

reaction | equation | compartment | EC | gene rule | PMID
triacylglycerol acylhydrolase (18:0/18:1(9Z)/18:0) (No14) | 2.7778e-07 prot_A0A2K3CNU4 + pmet_TAGAH1801819Z180 => 1,2-Diacyl-sn-glycerol (1-octadecanoyl,2-(9Z)-octadecenoyl, 18:0/18:1(9Z)) + H+ + octadecanoate (n-C18:0) | cytosol | - | A0A2K3CNU4 | -
triacylglycerol acylhydrolase (18:0/18:1(9Z)/18:0) (No15) | 2.7778e-07 prot_A0A2K3DJ66 + pmet_TAGAH1801819Z180 => 1,2-Diacyl-sn-glycerol (1-octadecanoyl,2-(9Z)-octadecenoyl, 18:0/18:1(9Z)) + H+ + octadecanoate (n-C18:0) | cytosol | - | A0A2K3DJ66 | -
acyl-CoA: diacylglycerol acyltransferase (18:0) (No2) | 7.1408e-08 prot_R9YW17 + pmet_ACOADAGAT1801819Z180 => Coenzyme A + Triacylglycerol (18:0/18:1(9Z)/18:0) | cytosol | - | R9YW17 | -
acyl-CoA: diacylglycerol acyltransferase (18:0) (No3) | 7.1408e-08 prot_A8IXB2 + pmet_ACOADAGAT1801819Z180 => Coenzyme A + Triacylglycerol (18:0/18:1(9Z)/18:0) | cytosol | - | A8IXB2 | -
acyl-CoA: diacylglycerol acyltransferase (18:0) (No4) | 7.1408e-08 prot_A8J110 + pmet_ACOADAGAT1801819Z180 => Coenzyme A + Triacylglycerol (18:0/18:1(9Z)/18:0) | cytosol | - | A8J110 | -
acyl-CoA: diacylglycerol acyltransferase (18:0) (No5) | 7.1408e-08 prot_A8INZ7 + pmet_ACOADAGAT1801819Z180 => Coenzyme A + Triacylglycerol (18:0/18:1(9Z)/18:0) | cytosol | - | A8INZ7 | -
acyl-CoA: diacylglycerol acyltransferase (18:0) (No6) | 7.1408e-08 prot_A0A2K3E0F5 + pmet_ACOADAGAT1801819Z180 => Coenzyme A + Triacylglycerol (18:0/18:1(9Z)/18:0) | cytosol | - | A0A2K3E0F5 | -
triacylglycerol acylhydrolase (18:0/18:1(9Z)/18:1(9Z)) (No2) | 2.7778e-07 prot_A0A2K3DV73 + pmet_TAGAH1801819Z1819Z => 1,2-Diacyl-sn-glycerol (1-octadecanoyl,2-(9Z)-octadecenoyl, 18:0/18:1(9Z)) + H+ + octadecenoate (18:1(9Z)) | cytosol | - | A0A2K3DV73 | -
triacylglycerol acylhydrolase (18:0/18:1(9Z)/18:1(9Z)) (No3) | 2.7778e-07 prot_A0A2K3CX99 + pmet_TAGAH1801819Z1819Z => 1,2-Diacyl-sn-glycerol (1-octadecanoyl,2-(9Z)-octadecenoyl, 18:0/18:1(9Z)) + H+ + octadecenoate (18:1(9Z)) | cytosol | - | A0A2K3CX99 | -
triacylglycerol acylhydrolase (18:0/18:1(9Z)/18:1(9Z)) (No4) | 2.7778e-07 prot_A0A2K3CXJ3 + pmet_TAGAH1801819Z1819Z => 1,2-Diacyl-sn-glycerol (1-octadecanoyl,2-(9Z)-octadecenoyl, 18:0/18:1(9Z)) + H+ + octadecenoate (18:1(9Z)) | cytosol | - | A0A2K3CXJ3 | -
triacylglycerol acylhydrolase (18:0/18:1(9Z)/18:1(9Z)) (No5) | 2.7778e-07 prot_A8J056 + pmet_TAGAH1801819Z1819Z => 1,2-Diacyl-sn-glycerol (1-octadecanoyl,2-(9Z)-octadecenoyl, 18:0/18:1(9Z)) + H+ + octadecenoate (18:1(9Z)) | cytosol | - | A8J056 | -
triacylglycerol acylhydrolase (18:0/18:1(9Z)/18:1(9Z)) (No6) | 2.7778e-07 prot_A0A2K3DYG4 + pmet_TAGAH1801819Z1819Z => 1,2-Diacyl-sn-glycerol (1-octadecanoyl,2-(9Z)-octadecenoyl, 18:0/18:1(9Z)) + H+ + octadecenoate (18:1(9Z)) | cytosol | - | A0A2K3DYG4 | -
triacylglycerol acylhydrolase (18:0/18:1(9Z)/18:1(9Z)) (No7) | 2.7778e-07 prot_A0A2K3DSP4 + pmet_TAGAH1801819Z1819Z => 1,2-Diacyl-sn-glycerol (1-octadecanoyl,2-(9Z)-octadecenoyl, 18:0/18:1(9Z)) + H+ + octadecenoate (18:1(9Z)) | cytosol | - | A0A2K3DSP4 | -
triacylglycerol acylhydrolase (18:0/18:1(9Z)/18:1(9Z)) (No8) | 2.7778e-07 prot_A0A2K3DNL2 + pmet_TAGAH1801819Z1819Z => 1,2-Diacyl-sn-glycerol (1-octadecanoyl,2-(9Z)-octadecenoyl, 18:0/18:1(9Z)) + H+ + octadecenoate (18:1(9Z)) | cytosol | - | A0A2K3DNL2 | -
triacylglycerol acylhydrolase (18:0/18:1(9Z)/18:1(9Z)) (No9) | 2.7778e-07 prot_A0A2K3DJA9 + pmet_TAGAH1801819Z1819Z => 1,2-Diacyl-sn-glycerol (1-octadecanoyl,2-(9Z)-octadecenoyl, 18:0/18:1(9Z)) + H+ + octadecenoate (18:1(9Z)) | cytosol | - | A0A2K3DJA9 | -
triacylglycerol acylhydrolase (18:0/18:1(9Z)/18:1(9Z)) (No10) | 2.7778e-07 prot_A0A2K3D712 + pmet_TAGAH1801819Z1819Z => 1,2-Diacyl-sn-glycerol (1-octadecanoyl,2-(9Z)-octadecenoyl, 18:0/18:1(9Z)) + H+ + octadecenoate (18:1(9Z)) | cytosol | - | A0A2K3D712 | -
triacylglycerol acylhydrolase (18:0/18:1(9Z)/18:1(9Z)) (No11) | 2.7778e-07 prot_A0A2K3D710 + pmet_TAGAH1801819Z1819Z => 1,2-Diacyl-sn-glycerol (1-octadecanoyl,2-(9Z)-octadecenoyl, 18:0/18:1(9Z)) + H+ + octadecenoate (18:1(9Z)) | cytosol | - | A0A2K3D710 | -
triacylglycerol acylhydrolase (18:0/18:1(9Z)/18:1(9Z)) (No12) | 2.7778e-07 prot_A0A2K3D3D3 + pmet_TAGAH1801819Z1819Z => 1,2-Diacyl-sn-glycerol (1-octadecanoyl,2-(9Z)-octadecenoyl, 18:0/18:1(9Z)) + H+ + octadecenoate (18:1(9Z)) | cytosol | - | A0A2K3D3D3 | -
triacylglycerol acylhydrolase (18:0/18:1(9Z)/18:1(9Z)) (No13) | 2.7778e-07 prot_A0A2K3CNS0 + pmet_TAGAH1801819Z1819Z => 1,2-Diacyl-sn-glycerol (1-octadecanoyl,2-(9Z)-octadecenoyl, 18:0/18:1(9Z)) + H+ + octadecenoate (18:1(9Z)) | cytosol | - | A0A2K3CNS0 | -
triacylglycerol acylhydrolase (18:0/18:1(9Z)/18:1(9Z)) (No14) | 2.7778e-07 prot_A0A2K3CNU4 + pmet_TAGAH1801819Z1819Z => 1,2-Diacyl-sn-glycerol (1-octadecanoyl,2-(9Z)-octadecenoyl, 18:0/18:1(9Z)) + H+ + octadecenoate (18:1(9Z)) | cytosol | - | A0A2K3CNU4 | -
triacylglycerol acylhydrolase (18:0/18:1(9Z)/18:1(9Z)) (No15) | 2.7778e-07 prot_A0A2K3DJ66 + pmet_TAGAH1801819Z1819Z => 1,2-Diacyl-sn-glycerol (1-octadecanoyl,2-(9Z)-octadecenoyl, 18:0/18:1(9Z)) + H+ + octadecenoate (18:1(9Z)) | cytosol | - | A0A2K3DJ66 | -
triacylglycerol acylhydrolase (18:0/18:1(9Z)/18:1(11Z)) (No2) | 2.7778e-07 prot_A0A2K3DV73 + pmet_TAGAH1801819Z18111Z => 1,2-Diacyl-sn-glycerol (1-octadecanoyl,2-(9Z)-octadecenoyl, 18:0/18:1(9Z)) + H+ + octadecenoate (18:1(11Z)) | cytosol | - | A0A2K3DV73 | -
triacylglycerol acylhydrolase (18:0/18:1(9Z)/18:1(11Z)) (No3) | 2.7778e-07 prot_A0A2K3CX99 + pmet_TAGAH1801819Z18111Z => 1,2-Diacyl-sn-glycerol (1-octadecanoyl,2-(9Z)-octadecenoyl, 18:0/18:1(9Z)) + H+ + octadecenoate (18:1(11Z)) | cytosol | - | A0A2K3CX99 | -
triacylglycerol acylhydrolase (18:0/18:1(9Z)/18:1(11Z)) (No4) | 2.7778e-07 prot_A0A2K3CXJ3 + pmet_TAGAH1801819Z18111Z => 1,2-Diacyl-sn-glycerol (1-octadecanoyl,2-(9Z)-octadecenoyl, 18:0/18:1(9Z)) + H+ + octadecenoate (18:1(11Z)) | cytosol | - | A0A2K3CXJ3 | -
triacylglycerol acylhydrolase (18:0/18:1(9Z)/18:1(11Z)) (No5) | 2.7778e-07 prot_A8J056 + pmet_TAGAH1801819Z18111Z => 1,2-Diacyl-sn-glycerol (1-octadecanoyl,2-(9Z)-octadecenoyl, 18:0/18:1(9Z)) + H+ + octadecenoate (18:1(11Z)) | cytosol | - | A8J056 | -
triacylglycerol acylhydrolase (18:0/18:1(9Z)/18:1(11Z)) (No6) | 2.7778e-07 prot_A0A2K3DYG4 + pmet_TAGAH1801819Z18111Z => 1,2-Diacyl-sn-glycerol (1-octadecanoyl,2-(9Z)-octadecenoyl, 18:0/18:1(9Z)) + H+ + octadecenoate (18:1(11Z)) | cytosol | - | A0A2K3DYG4 | -
triacylglycerol acylhydrolase (18:0/18:1(9Z)/18:1(11Z)) (No7) | 2.7778e-07 prot_A0A2K3DSP4 + pmet_TAGAH1801819Z18111Z => 1,2-Diacyl-sn-glycerol (1-octadecanoyl,2-(9Z)-octadecenoyl, 18:0/18:1(9Z)) + H+ + octadecenoate (18:1(11Z)) | cytosol | - | A0A2K3DSP4 | -
triacylglycerol acylhydrolase (18:0/18:1(9Z)/18:1(11Z)) (No8) | 2.7778e-07 prot_A0A2K3DNL2 + pmet_TAGAH1801819Z18111Z => 1,2-Diacyl-sn-glycerol (1-octadecanoyl,2-(9Z)-octadecenoyl, 18:0/18:1(9Z)) + H+ + octadecenoate (18:1(11Z)) | cytosol | - | A0A2K3DNL2 | -
triacylglycerol acylhydrolase (18:0/18:1(9Z)/18:1(11Z)) (No9) | 2.7778e-07 prot_A0A2K3DJA9 + pmet_TAGAH1801819Z18111Z => 1,2-Diacyl-sn-glycerol (1-octadecanoyl,2-(9Z)-octadecenoyl, 18:0/18:1(9Z)) + H+ + octadecenoate (18:1(11Z)) | cytosol | - | A0A2K3DJA9 | -
triacylglycerol acylhydrolase (18:0/18:1(9Z)/18:1(11Z)) (No10) | 2.7778e-07 prot_A0A2K3D712 + pmet_TAGAH1801819Z18111Z => 1,2-Diacyl-sn-glycerol (1-octadecanoyl,2-(9Z)-octadecenoyl, 18:0/18:1(9Z)) + H+ + octadecenoate (18:1(11Z)) | cytosol | - | A0A2K3D712 | -
triacylglycerol acylhydrolase (18:0/18:1(9Z)/18:1(11Z)) (No11) | 2.7778e-07 prot_A0A2K3D710 + pmet_TAGAH1801819Z18111Z => 1,2-Diacyl-sn-glycerol (1-octadecanoyl,2-(9Z)-octadecenoyl, 18:0/18:1(9Z)) + H+ + octadecenoate (18:1(11Z)) | cytosol | - | A0A2K3D710 | -
triacylglycerol acylhydrolase (18:0/18:1(9Z)/18:1(11Z)) (No12) | 2.7778e-07 prot_A0A2K3D3D3 + pmet_TAGAH1801819Z18111Z => 1,2-Diacyl-sn-glycerol (1-octadecanoyl,2-(9Z)-octadecenoyl, 18:0/18:1(9Z)) + H+ + octadecenoate (18:1(11Z)) | cytosol | - | A0A2K3D3D3 | -
triacylglycerol acylhydrolase (18:0/18:1(9Z)/18:1(11Z)) (No13) | 2.7778e-07 prot_A0A2K3CNS0 + pmet_TAGAH1801819Z18111Z => 1,2-Diacyl-sn-glycerol (1-octadecanoyl,2-(9Z)-octadecenoyl, 18:0/18:1(9Z)) + H+ + octadecenoate (18:1(11Z)) | cytosol | - | A0A2K3CNS0 | -
triacylglycerol acylhydrolase (18:0/18:1(9Z)/18:1(11Z)) (No14) | 2.7778e-07 prot_A0A2K3CNU4 + pmet_TAGAH1801819Z18111Z => 1,2-Diacyl-sn-glycerol (1-octadecanoyl,2-(9Z)-octadecenoyl, 18:0/18:1(9Z)) + H+ + octadecenoate (18:1(11Z)) | cytosol | - | A0A2K3CNU4 | -
triacylglycerol acylhydrolase (18:0/18:1(9Z)/18:1(11Z)) (No15) | 2.7778e-07 prot_A0A2K3DJ66 + pmet_TAGAH1801819Z18111Z => 1,2-Diacyl-sn-glycerol (1-octadecanoyl,2-(9Z)-octadecenoyl, 18:0/18:1(9Z)) + H+ + octadecenoate (18:1(11Z)) | cytosol | - | A0A2K3DJ66 | -
triacylglycerol acylhydrolase (18:0/18:1(9Z)/16:0) (No2) | 2.7778e-07 prot_A0A2K3DV73 + pmet_TAGAH1801819Z160 => 1,2-Diacyl-sn-glycerol (1-octadecanoyl,2-(9Z)-octadecenoyl, 18:0/18:1(9Z)) + H+ + Hexadecanoate (n-C16:0) | cytosol | - | A0A2K3DV73 | -
triacylglycerol acylhydrolase (18:0/18:1(9Z)/16:0) (No3) | 2.7778e-07 prot_A0A2K3CX99 + pmet_TAGAH1801819Z160 => 1,2-Diacyl-sn-glycerol (1-octadecanoyl,2-(9Z)-octadecenoyl, 18:0/18:1(9Z)) + H+ + Hexadecanoate (n-C16:0) | cytosol | - | A0A2K3CX99 | -
triacylglycerol acylhydrolase (18:0/18:1(9Z)/16:0) (No4) | 2.7778e-07 prot_A0A2K3CXJ3 + pmet_TAGAH1801819Z160 => 1,2-Diacyl-sn-glycerol (1-octadecanoyl,2-(9Z)-octadecenoyl, 18:0/18:1(9Z)) + H+ + Hexadecanoate (n-C16:0) | cytosol | - | A0A2K3CXJ3 | -
triacylglycerol acylhydrolase (18:0/18:1(9Z)/16:0) (No5) | 2.7778e-07 prot_A8J056 + pmet_TAGAH1801819Z160 => 1,2-Diacyl-sn-glycerol (1-octadecanoyl,2-(9Z)-octadecenoyl, 18:0/18:1(9Z)) + H+ + Hexadecanoate (n-C16:0) | cytosol | - | A8J056 | -
triacylglycerol acylhydrolase (18:0/18:1(9Z)/16:0) (No6) | 2.7778e-07 prot_A0A2K3DYG4 + pmet_TAGAH1801819Z160 => 1,2-Diacyl-sn-glycerol (1-octadecanoyl,2-(9Z)-octadecenoyl, 18:0/18:1(9Z)) + H+ + Hexadecanoate (n-C16:0) | cytosol | - | A0A2K3DYG4 | -
triacylglycerol acylhydrolase (18:0/18:1(9Z)/16:0) (No7) | 2.7778e-07 prot_A0A2K3DSP4 + pmet_TAGAH1801819Z160 => 1,2-Diacyl-sn-glycerol (1-octadecanoyl,2-(9Z)-octadecenoyl, 18:0/18:1(9Z)) + H+ + Hexadecanoate (n-C16:0) | cytosol | - | A0A2K3DSP4 | -
triacylglycerol acylhydrolase (18:0/18:1(9Z)/16:0) (No8) | 2.7778e-07 prot_A0A2K3DNL2 + pmet_TAGAH1801819Z160 => 1,2-Diacyl-sn-glycerol (1-octadecanoyl,2-(9Z)-octadecenoyl, 18:0/18:1(9Z)) + H+ + Hexadecanoate (n-C16:0) | cytosol | - | A0A2K3DNL2 | -
triacylglycerol acylhydrolase (18:0/18:1(9Z)/16:0) (No9) | 2.7778e-07 prot_A0A2K3DJA9 + pmet_TAGAH1801819Z160 => 1,2-Diacyl-sn-glycerol (1-octadecanoyl,2-(9Z)-octadecenoyl, 18:0/18:1(9Z)) + H+ + Hexadecanoate (n-C16:0) | cytosol | - | A0A2K3DJA9 | -
triacylglycerol acylhydrolase (18:0/18:1(9Z)/16:0) (No10) | 2.7778e-07 prot_A0A2K3D712 + pmet_TAGAH1801819Z160 => 1,2-Diacyl-sn-glycerol (1-octadecanoyl,2-(9Z)-octadecenoyl, 18:0/18:1(9Z)) + H+ + Hexadecanoate (n-C16:0) | cytosol | - | A0A2K3D712 | -
triacylglycerol acylhydrolase (18:0/18:1(9Z)/16:0) (No11) | 2.7778e-07 prot_A0A2K3D710 + pmet_TAGAH1801819Z160 => 1,2-Diacyl-sn-glycerol (1-octadecanoyl,2-(9Z)-octadecenoyl, 18:0/18:1(9Z)) + H+ + Hexadecanoate (n-C16:0) | cytosol | - | A0A2K3D710 | -
triacylglycerol acylhydrolase (18:0/18:1(9Z)/16:0) (No12) | 2.7778e-07 prot_A0A2K3D3D3 + pmet_TAGAH1801819Z160 => 1,2-Diacyl-sn-glycerol (1-octadecanoyl,2-(9Z)-octadecenoyl, 18:0/18:1(9Z)) + H+ + Hexadecanoate (n-C16:0) | cytosol | - | A0A2K3D3D3 | -
triacylglycerol acylhydrolase (18:0/18:1(9Z)/16:0) (No13) | 2.7778e-07 prot_A0A2K3CNS0 + pmet_TAGAH1801819Z160 => 1,2-Diacyl-sn-glycerol (1-octadecanoyl,2-(9Z)-octadecenoyl, 18:0/18:1(9Z)) + H+ + Hexadecanoate (n-C16:0) | cytosol | - | A0A2K3CNS0 | -
triacylglycerol acylhydrolase (18:0/18:1(9Z)/16:0) (No14) | 2.7778e-07 prot_A0A2K3CNU4 + pmet_TAGAH1801819Z160 => 1,2-Diacyl-sn-glycerol (1-octadecanoyl,2-(9Z)-octadecenoyl, 18:0/18:1(9Z)) + H+ + Hexadecanoate (n-C16:0) | cytosol | - | A0A2K3CNU4 | -
triacylglycerol acylhydrolase (18:0/18:1(9Z)/16:0) (No15) | 2.7778e-07 prot_A0A2K3DJ66 + pmet_TAGAH1801819Z160 => 1,2-Diacyl-sn-glycerol (1-octadecanoyl,2-(9Z)-octadecenoyl, 18:0/18:1(9Z)) + H+ + Hexadecanoate (n-C16:0) | cytosol | - | A0A2K3DJ66 | -
triacylglycerol acylhydrolase (16:0/18:1(9Z)/18:1(9Z)) (No2) | 2.7778e-07 prot_A0A2K3DV73 + pmet_TAGAH1601819Z1819Z => 1,2-Diacyl-sn-glycerol (1-hexadecanoyl,2-(9Z)-octadecenoyl, 16:0/18:1(9Z)) + H+ + octadecenoate (18:1(9Z)) | cytosol | - | A0A2K3DV73 | -
triacylglycerol acylhydrolase (16:0/18:1(9Z)/18:1(9Z)) (No3) | 2.7778e-07 prot_A0A2K3CX99 + pmet_TAGAH1601819Z1819Z => 1,2-Diacyl-sn-glycerol (1-hexadecanoyl,2-(9Z)-octadecenoyl, 16:0/18:1(9Z)) + H+ + octadecenoate (18:1(9Z)) | cytosol | - | A0A2K3CX99 | -
triacylglycerol acylhydrolase (16:0/18:1(9Z)/18:1(9Z)) (No4) | 2.7778e-07 prot_A0A2K3CXJ3 + pmet_TAGAH1601819Z1819Z => 1,2-Diacyl-sn-glycerol (1-hexadecanoyl,2-(9Z)-octadecenoyl, 16:0/18:1(9Z)) + H+ + octadecenoate (18:1(9Z)) | cytosol | - | A0A2K3CXJ3 | -
triacylglycerol acylhydrolase (16:0/18:1(9Z)/18:1(9Z)) (No5) | 2.7778e-07 prot_A8J056 + pmet_TAGAH1601819Z1819Z => 1,2-Diacyl-sn-glycerol (1-hexadecanoyl,2-(9Z)-octadecenoyl, 16:0/18:1(9Z)) + H+ + octadecenoate (18:1(9Z)) | cytosol | - | A8J056 | -
triacylglycerol acylhydrolase (16:0/18:1(9Z)/18:1(9Z)) (No6) | 2.7778e-07 prot_A0A2K3DYG4 + pmet_TAGAH1601819Z1819Z => 1,2-Diacyl-sn-glycerol (1-hexadecanoyl,2-(9Z)-octadecenoyl, 16:0/18:1(9Z)) + H+ + octadecenoate (18:1(9Z)) | cytosol | - | A0A2K3DYG4 | -
triacylglycerol acylhydrolase (16:0/18:1(9Z)/18:1(9Z)) (No7) | 2.7778e-07 prot_A0A2K3DSP4 + pmet_TAGAH1601819Z1819Z => 1,2-Diacyl-sn-glycerol (1-hexadecanoyl,2-(9Z)-octadecenoyl, 16:0/18:1(9Z)) + H+ + octadecenoate (18:1(9Z)) | cytosol | - | A0A2K3DSP4 | -
triacylglycerol acylhydrolase (16:0/18:1(9Z)/18:1(9Z)) (No8) | 2.7778e-07 prot_A0A2K3DNL2 + pmet_TAGAH1601819Z1819Z => 1,2-Diacyl-sn-glycerol (1-hexadecanoyl,2-(9Z)-octadecenoyl, 16:0/18:1(9Z)) + H+ + octadecenoate (18:1(9Z)) | cytosol | - | A0A2K3DNL2 | -
triacylglycerol acylhydrolase (16:0/18:1(9Z)/18:1(9Z)) (No9) | 2.7778e-07 prot_A0A2K3DJA9 + pmet_TAGAH1601819Z1819Z => 1,2-Diacyl-sn-glycerol (1-hexadecanoyl,2-(9Z)-octadecenoyl, 16:0/18:1(9Z)) + H+ + octadecenoate (18:1(9Z)) | cytosol | - | A0A2K3DJA9 | -
triacylglycerol acylhydrolase (16:0/18:1(9Z)/18:1(9Z)) (No10) | 2.7778e-07 prot_A0A2K3D712 + pmet_TAGAH1601819Z1819Z => 1,2-Diacyl-sn-glycerol (1-hexadecanoyl,2-(9Z)-octadecenoyl, 16:0/18:1(9Z)) + H+ + octadecenoate (18:1(9Z)) | cytosol | - | A0A2K3D712 | -
triacylglycerol acylhydrolase (16:0/18:1(9Z)/18:1(9Z)) (No11) | 2.7778e-07 prot_A0A2K3D710 + pmet_TAGAH1601819Z1819Z => 1,2-Diacyl-sn-glycerol (1-hexadecanoyl,2-(9Z)-octadecenoyl, 16:0/18:1(9Z)) + H+ + octadecenoate (18:1(9Z)) | cytosol | - | A0A2K3D710 | -
triacylglycerol acylhydrolase (16:0/18:1(9Z)/18:1(9Z)) (No12) | 2.7778e-07 prot_A0A2K3D3D3 + pmet_TAGAH1601819Z1819Z => 1,2-Diacyl-sn-glycerol (1-hexadecanoyl,2-(9Z)-octadecenoyl, 16:0/18:1(9Z)) + H+ + octadecenoate (18:1(9Z)) | cytosol | - | A0A2K3D3D3 | -
triacylglycerol acylhydrolase (16:0/18:1(9Z)/18:1(9Z)) (No13) | 2.7778e-07 prot_A0A2K3CNS0 + pmet_TAGAH1601819Z1819Z => 1,2-Diacyl-sn-glycerol (1-hexadecanoyl,2-(9Z)-octadecenoyl, 16:0/18:1(9Z)) + H+ + octadecenoate (18:1(9Z)) | cytosol | - | A0A2K3CNS0 | -
triacylglycerol acylhydrolase (16:0/18:1(9Z)/18:1(9Z)) (No14) | 2.7778e-07 prot_A0A2K3CNU4 + pmet_TAGAH1601819Z1819Z => 1,2-Diacyl-sn-glycerol (1-hexadecanoyl,2-(9Z)-octadecenoyl, 16:0/18:1(9Z)) + H+ + octadecenoate (18:1(9Z)) | cytosol | - | A0A2K3CNU4 | -
triacylglycerol acylhydrolase (16:0/18:1(9Z)/18:1(9Z)) (No15) | 2.7778e-07 prot_A0A2K3DJ66 + pmet_TAGAH1601819Z1819Z => 1,2-Diacyl-sn-glycerol (1-hexadecanoyl,2-(9Z)-octadecenoyl, 16:0/18:1(9Z)) + H+ + octadecenoate (18:1(9Z)) | cytosol | - | A0A2K3DJ66 | -
triacylglycerol acylhydrolase (16:0/18:1(9Z)/18:1(11Z)) (No2) | 2.7778e-07 prot_A0A2K3DV73 + pmet_TAGAH1601819Z18111Z => 1,2-Diacyl-sn-glycerol (1-hexadecanoyl,2-(9Z)-octadecenoyl, 16:0/18:1(9Z)) + H+ + octadecenoate (18:1(11Z)) | cytosol | - | A0A2K3DV73 | -
triacylglycerol acylhydrolase (16:0/18:1(9Z)/18:1(11Z)) (No3) | 2.7778e-07 prot_A0A2K3CX99 + pmet_TAGAH1601819Z18111Z => 1,2-Diacyl-sn-glycerol (1-hexadecanoyl,2-(9Z)-octadecenoyl, 16:0/18:1(9Z)) + H+ + octadecenoate (18:1(11Z)) | cytosol | - | A0A2K3CX99 | -
triacylglycerol acylhydrolase (16:0/18:1(9Z)/18:1(11Z)) (No4) | 2.7778e-07 prot_A0A2K3CXJ3 + pmet_TAGAH1601819Z18111Z => 1,2-Diacyl-sn-glycerol (1-hexadecanoyl,2-(9Z)-octadecenoyl, 16:0/18:1(9Z)) + H+ + octadecenoate (18:1(11Z)) | cytosol | - | A0A2K3CXJ3 | -
triacylglycerol acylhydrolase (16:0/18:1(9Z)/18:1(11Z)) (No5) | 2.7778e-07 prot_A8J056 + pmet_TAGAH1601819Z18111Z => 1,2-Diacyl-sn-glycerol (1-hexadecanoyl,2-(9Z)-octadecenoyl, 16:0/18:1(9Z)) + H+ + octadecenoate (18:1(11Z)) | cytosol | - | A8J056 | -
triacylglycerol acylhydrolase (16:0/18:1(9Z)/18:1(11Z)) (No6) | 2.7778e-07 prot_A0A2K3DYG4 + pmet_TAGAH1601819Z18111Z => 1,2-Diacyl-sn-glycerol (1-hexadecanoyl,2-(9Z)-octadecenoyl, 16:0/18:1(9Z)) + H+ + octadecenoate (18:1(11Z)) | cytosol | - | A0A2K3DYG4 | -
triacylglycerol acylhydrolase (16:0/18:1(9Z)/18:1(11Z)) (No7) | 2.7778e-07 prot_A0A2K3DSP4 + pmet_TAGAH1601819Z18111Z => 1,2-Diacyl-sn-glycerol (1-hexadecanoyl,2-(9Z)-octadecenoyl, 16:0/18:1(9Z)) + H+ + octadecenoate (18:1(11Z)) | cytosol | - | A0A2K3DSP4 | -
triacylglycerol acylhydrolase (16:0/18:1(9Z)/18:1(11Z)) (No8) | 2.7778e-07 prot_A0A2K3DNL2 + pmet_TAGAH1601819Z18111Z => 1,2-Diacyl-sn-glycerol (1-hexadecanoyl,2-(9Z)-octadecenoyl, 16:0/18:1(9Z)) + H+ + octadecenoate (18:1(11Z)) | cytosol | - | A0A2K3DNL2 | -
triacylglycerol acylhydrolase (16:0/18:1(9Z)/18:1(11Z)) (No9) | 2.7778e-07 prot_A0A2K3DJA9 + pmet_TAGAH1601819Z18111Z => 1,2-Diacyl-sn-glycerol (1-hexadecanoyl,2-(9Z)-octadecenoyl, 16:0/18:1(9Z)) + H+ + octadecenoate (18:1(11Z)) | cytosol | - | A0A2K3DJA9 | -
triacylglycerol acylhydrolase (16:0/18:1(9Z)/18:1(11Z)) (No10) | 2.7778e-07 prot_A0A2K3D712 + pmet_TAGAH1601819Z18111Z => 1,2-Diacyl-sn-glycerol (1-hexadecanoyl,2-(9Z)-octadecenoyl, 16:0/18:1(9Z)) + H+ + octadecenoate (18:1(11Z)) | cytosol | - | A0A2K3D712 | -
triacylglycerol acylhydrolase (16:0/18:1(9Z)/18:1(11Z)) (No11) | 2.7778e-07 prot_A0A2K3D710 + pmet_TAGAH1601819Z18111Z => 1,2-Diacyl-sn-glycerol (1-hexadecanoyl,2-(9Z)-octadecenoyl, 16:0/18:1(9Z)) + H+ + octadecenoate (18:1(11Z)) | cytosol | - | A0A2K3D710 | -
triacylglycerol acylhydrolase (16:0/18:1(9Z)/18:1(11Z)) (No12) | 2.7778e-07 prot_A0A2K3D3D3 + pmet_TAGAH1601819Z18111Z => 1,2-Diacyl-sn-glycerol (1-hexadecanoyl,2-(9Z)-octadecenoyl, 16:0/18:1(9Z)) + H+ + octadecenoate (18:1(11Z)) | cytosol | - | A0A2K3D3D3 | -
triacylglycerol acylhydrolase (16:0/18:1(9Z)/18:1(11Z)) (No13) | 2.7778e-07 prot_A0A2K3CNS0 + pmet_TAGAH1601819Z18111Z => 1,2-Diacyl-sn-glycerol (1-hexadecanoyl,2-(9Z)-octadecenoyl, 16:0/18:1(9Z)) + H+ + octadecenoate (18:1(11Z)) | cytosol | - | A0A2K3CNS0 | -
triacylglycerol acylhydrolase (16:0/18:1(9Z)/18:1(11Z)) (No14) | 2.7778e-07 prot_A0A2K3CNU4 + pmet_TAGAH1601819Z18111Z => 1,2-Diacyl-sn-glycerol (1-hexadecanoyl,2-(9Z)-octadecenoyl, 16:0/18:1(9Z)) + H+ + octadecenoate (18:1(11Z)) | cytosol | - | A0A2K3CNU4 | -
triacylglycerol acylhydrolase (16:0/18:1(9Z)/18:1(11Z)) (No15) | 2.7778e-07 prot_A0A2K3DJ66 + pmet_TAGAH1601819Z18111Z => 1,2-Diacyl-sn-glycerol (1-hexadecanoyl,2-(9Z)-octadecenoyl, 16:0/18:1(9Z)) + H+ + octadecenoate (18:1(11Z)) | cytosol | - | A0A2K3DJ66 | -
triacylglycerol acylhydrolase (16:0/18:1(9Z)/16:0) (No2) | 2.7778e-07 prot_A0A2K3DV73 + pmet_TAGAH1601819Z160 => 1,2-Diacyl-sn-glycerol (1-hexadecanoyl,2-(9Z)-octadecenoyl, 16:0/18:1(9Z)) + H+ + Hexadecanoate (n-C16:0) | cytosol | - | A0A2K3DV73 | -
triacylglycerol acylhydrolase (16:0/18:1(9Z)/16:0) (No3) | 2.7778e-07 prot_A0A2K3CX99 + pmet_TAGAH1601819Z160 => 1,2-Diacyl-sn-glycerol (1-hexadecanoyl,2-(9Z)-octadecenoyl, 16:0/18:1(9Z)) + H+ + Hexadecanoate (n-C16:0) | cytosol | - | A0A2K3CX99 | -
triacylglycerol acylhydrolase (16:0/18:1(9Z)/16:0) (No4) | 2.7778e-07 prot_A0A2K3CXJ3 + pmet_TAGAH1601819Z160 => 1,2-Diacyl-sn-glycerol (1-hexadecanoyl,2-(9Z)-octadecenoyl, 16:0/18:1(9Z)) + H+ + Hexadecanoate (n-C16:0) | cytosol | - | A0A2K3CXJ3 | -
triacylglycerol acylhydrolase (16:0/18:1(9Z)/16:0) (No5) | 2.7778e-07 prot_A8J056 + pmet_TAGAH1601819Z160 => 1,2-Diacyl-sn-glycerol (1-hexadecanoyl,2-(9Z)-octadecenoyl, 16:0/18:1(9Z)) + H+ + Hexadecanoate (n-C16:0) | cytosol | - | A8J056 | -
triacylglycerol acylhydrolase (16:0/18:1(9Z)/16:0) (No6) | 2.7778e-07 prot_A0A2K3DYG4 + pmet_TAGAH1601819Z160 => 1,2-Diacyl-sn-glycerol (1-hexadecanoyl,2-(9Z)-octadecenoyl, 16:0/18:1(9Z)) + H+ + Hexadecanoate (n-C16:0) | cytosol | - | A0A2K3DYG4 | -
triacylglycerol acylhydrolase (16:0/18:1(9Z)/16:0) (No7) | 2.7778e-07 prot_A0A2K3DSP4 + pmet_TAGAH1601819Z160 => 1,2-Diacyl-sn-glycerol (1-hexadecanoyl,2-(9Z)-octadecenoyl, 16:0/18:1(9Z)) + H+ + Hexadecanoate (n-C16:0) | cytosol | - | A0A2K3DSP4 | -
triacylglycerol acylhydrolase (16:0/18:1(9Z)/16:0) (No8) | 2.7778e-07 prot_A0A2K3DNL2 + pmet_TAGAH1601819Z160 => 1,2-Diacyl-sn-glycerol (1-hexadecanoyl,2-(9Z)-octadecenoyl, 16:0/18:1(9Z)) + H+ + Hexadecanoate (n-C16:0) | cytosol | - | A0A2K3DNL2 | -
triacylglycerol acylhydrolase (16:0/18:1(9Z)/16:0) (No9) | 2.7778e-07 prot_A0A2K3DJA9 + pmet_TAGAH1601819Z160 => 1,2-Diacyl-sn-glycerol (1-hexadecanoyl,2-(9Z)-octadecenoyl, 16:0/18:1(9Z)) + H+ + Hexadecanoate (n-C16:0) | cytosol | - | A0A2K3DJA9 | -
triacylglycerol acylhydrolase (16:0/18:1(9Z)/16:0) (No10) | 2.7778e-07 prot_A0A2K3D712 + pmet_TAGAH1601819Z160 => 1,2-Diacyl-sn-glycerol (1-hexadecanoyl,2-(9Z)-octadecenoyl, 16:0/18:1(9Z)) + H+ + Hexadecanoate (n-C16:0) | cytosol | - | A0A2K3D712 | -
triacylglycerol acylhydrolase (16:0/18:1(9Z)/16:0) (No11) | 2.7778e-07 prot_A0A2K3D710 + pmet_TAGAH1601819Z160 => 1,2-Diacyl-sn-glycerol (1-hexadecanoyl,2-(9Z)-octadecenoyl, 16:0/18:1(9Z)) + H+ + Hexadecanoate (n-C16:0) | cytosol | - | A0A2K3D710 | -
triacylglycerol acylhydrolase (16:0/18:1(9Z)/16:0) (No12) | 2.7778e-07 prot_A0A2K3D3D3 + pmet_TAGAH1601819Z160 => 1,2-Diacyl-sn-glycerol (1-hexadecanoyl,2-(9Z)-octadecenoyl, 16:0/18:1(9Z)) + H+ + Hexadecanoate (n-C16:0) | cytosol | - | A0A2K3D3D3 | -
triacylglycerol acylhydrolase (16:0/18:1(9Z)/16:0) (No13) | 2.7778e-07 prot_A0A2K3CNS0 + pmet_TAGAH1601819Z160 => 1,2-Diacyl-sn-glycerol (1-hexadecanoyl,2-(9Z)-octadecenoyl, 16:0/18:1(9Z)) + H+ + Hexadecanoate (n-C16:0) | cytosol | - | A0A2K3CNS0 | -
triacylglycerol acylhydrolase (16:0/18:1(9Z)/16:0) (No14) | 2.7778e-07 prot_A0A2K3CNU4 + pmet_TAGAH1601819Z160 => 1,2-Diacyl-sn-glycerol (1-hexadecanoyl,2-(9Z)-octadecenoyl, 16:0/18:1(9Z)) + H+ + Hexadecanoate (n-C16:0) | cytosol | - | A0A2K3CNU4 | -
triacylglycerol acylhydrolase (16:0/18:1(9Z)/16:0) (No15) | 2.7778e-07 prot_A0A2K3DJ66 + pmet_TAGAH1601819Z160 => 1,2-Diacyl-sn-glycerol (1-hexadecanoyl,2-(9Z)-octadecenoyl, 16:0/18:1(9Z)) + H+ + Hexadecanoate (n-C16:0) | cytosol | - | A0A2K3DJ66 | -
triacylglycerol acylhydrolase (18:1(9Z)/18:1(9Z)/16:0) (No2) | 2.7778e-07 prot_A0A2K3DV73 + pmet_TAGAH1819Z1819Z160 => 1,2-Diacyl-sn-glycerol (1,2-di-(9Z)-octadecenoyl, 18:1(9Z)/18:1(9Z)) + H+ + Hexadecanoate (n-C16:0) | cytosol | - | A0A2K3DV73 | -
triacylglycerol acylhydrolase (18:1(9Z)/18:1(9Z)/16:0) (No3) | 2.7778e-07 prot_A0A2K3CX99 + pmet_TAGAH1819Z1819Z160 => 1,2-Diacyl-sn-glycerol (1,2-di-(9Z)-octadecenoyl, 18:1(9Z)/18:1(9Z)) + H+ + Hexadecanoate (n-C16:0) | cytosol | - | A0A2K3CX99 | -
triacylglycerol acylhydrolase (18:1(9Z)/18:1(9Z)/16:0) (No4) | 2.7778e-07 prot_A0A2K3CXJ3 + pmet_TAGAH1819Z1819Z160 => 1,2-Diacyl-sn-glycerol (1,2-di-(9Z)-octadecenoyl, 18:1(9Z)/18:1(9Z)) + H+ + Hexadecanoate (n-C16:0) | cytosol | - | A0A2K3CXJ3 | -
triacylglycerol acylhydrolase (18:1(9Z)/18:1(9Z)/16:0) (No5) | 2.7778e-07 prot_A8J056 + pmet_TAGAH1819Z1819Z160 => 1,2-Diacyl-sn-glycerol (1,2-di-(9Z)-octadecenoyl, 18:1(9Z)/18:1(9Z)) + H+ + Hexadecanoate (n-C16:0) | cytosol | - | A8J056 | -
triacylglycerol acylhydrolase (18:1(9Z)/18:1(9Z)/16:0) (No6) | 2.7778e-07 prot_A0A2K3DYG4 + pmet_TAGAH1819Z1819Z160 => 1,2-Diacyl-sn-glycerol (1,2-di-(9Z)-octadecenoyl, 18:1(9Z)/18:1(9Z)) + H+ + Hexadecanoate (n-C16:0) | cytosol | - | A0A2K3DYG4 | -
triacylglycerol acylhydrolase (18:1(9Z)/18:1(9Z)/16:0) (No7) | 2.7778e-07 prot_A0A2K3DSP4 + pmet_TAGAH1819Z1819Z160 => 1,2-Diacyl-sn-glycerol (1,2-di-(9Z)-octadecenoyl, 18:1(9Z)/18:1(9Z)) + H+ + Hexadecanoate (n-C16:0) | cytosol | - | A0A2K3DSP4 | -
triacylglycerol acylhydrolase (18:1(9Z)/18:1(9Z)/16:0) (No8) | 2.7778e-07 prot_A0A2K3DNL2 + pmet_TAGAH1819Z1819Z160 => 1,2-Diacyl-sn-glycerol (1,2-di-(9Z)-octadecenoyl, 18:1(9Z)/18:1(9Z)) + H+ + Hexadecanoate (n-C16:0) | cytosol | - | A0A2K3DNL2 | -
triacylglycerol acylhydrolase (18:1(9Z)/18:1(9Z)/16:0) (No9) | 2.7778e-07 prot_A0A2K3DJA9 + pmet_TAGAH1819Z1819Z160 => 1,2-Diacyl-sn-glycerol (1,2-di-(9Z)-octadecenoyl, 18:1(9Z)/18:1(9Z)) + H+ + Hexadecanoate (n-C16:0) | cytosol | - | A0A2K3DJA9 | -
triacylglycerol acylhydrolase (18:1(9Z)/18:1(9Z)/16:0) (No10) | 2.7778e-07 prot_A0A2K3D712 + pmet_TAGAH1819Z1819Z160 => 1,2-Diacyl-sn-glycerol (1,2-di-(9Z)-octadecenoyl, 18:1(9Z)/18:1(9Z)) + H+ + Hexadecanoate (n-C16:0) | cytosol | - | A0A2K3D712 | -
triacylglycerol acylhydrolase (18:1(9Z)/18:1(9Z)/16:0) (No11) | 2.7778e-07 prot_A0A2K3D710 + pmet_TAGAH1819Z1819Z160 => 1,2-Diacyl-sn-glycerol (1,2-di-(9Z)-octadecenoyl, 18:1(9Z)/18:1(9Z)) + H+ + Hexadecanoate (n-C16:0) | cytosol | - | A0A2K3D710 | -
triacylglycerol acylhydrolase (18:1(9Z)/18:1(9Z)/16:0) (No12) | 2.7778e-07 prot_A0A2K3D3D3 + pmet_TAGAH1819Z1819Z160 => 1,2-Diacyl-sn-glycerol (1,2-di-(9Z)-octadecenoyl, 18:1(9Z)/18:1(9Z)) + H+ + Hexadecanoate (n-C16:0) | cytosol | - | A0A2K3D3D3 | -
triacylglycerol acylhydrolase (18:1(9Z)/18:1(9Z)/16:0) (No13) | 2.7778e-07 prot_A0A2K3CNS0 + pmet_TAGAH1819Z1819Z160 => 1,2-Diacyl-sn-glycerol (1,2-di-(9Z)-octadecenoyl, 18:1(9Z)/18:1(9Z)) + H+ + Hexadecanoate (n-C16:0) | cytosol | - | A0A2K3CNS0 | -
triacylglycerol acylhydrolase (18:1(9Z)/18:1(9Z)/16:0) (No14) | 2.7778e-07 prot_A0A2K3CNU4 + pmet_TAGAH1819Z1819Z160 => 1,2-Diacyl-sn-glycerol (1,2-di-(9Z)-octadecenoyl, 18:1(9Z)/18:1(9Z)) + H+ + Hexadecanoate (n-C16:0) | cytosol | - | A0A2K3CNU4 | -
triacylglycerol acylhydrolase (18:1(9Z)/18:1(9Z)/16:0) (No15) | 2.7778e-07 prot_A0A2K3DJ66 + pmet_TAGAH1819Z1819Z160 => 1,2-Diacyl-sn-glycerol (1,2-di-(9Z)-octadecenoyl, 18:1(9Z)/18:1(9Z)) + H+ + Hexadecanoate (n-C16:0) | cytosol | - | A0A2K3DJ66 | -
triacylglycerol acylhydrolase (18:1(9Z)/18:1(11Z)/16:0) (No2) | 2.7778e-07 prot_A0A2K3DV73 + pmet_TAGAH1819Z18111Z160 => 1,2-Diacyl-sn-glycerol (1-(9Z)-octadecenoyl,2-(11Z)-octadecenoyl, 18:1(9Z)/18:1(11Z)) + H+ + Hexadecanoate (n-C16:0) | cytosol | - | A0A2K3DV73 | -
triacylglycerol acylhydrolase (18:1(9Z)/18:1(11Z)/16:0) (No3) | 2.7778e-07 prot_A0A2K3CX99 + pmet_TAGAH1819Z18111Z160 => 1,2-Diacyl-sn-glycerol (1-(9Z)-octadecenoyl,2-(11Z)-octadecenoyl, 18:1(9Z)/18:1(11Z)) + H+ + Hexadecanoate (n-C16:0) | cytosol | - | A0A2K3CX99 | -
triacylglycerol acylhydrolase (18:1(9Z)/18:1(11Z)/16:0) (No4) | 2.7778e-07 prot_A0A2K3CXJ3 + pmet_TAGAH1819Z18111Z160 => 1,2-Diacyl-sn-glycerol (1-(9Z)-octadecenoyl,2-(11Z)-octadecenoyl, 18:1(9Z)/18:1(11Z)) + H+ + Hexadecanoate (n-C16:0) | cytosol | - | A0A2K3CXJ3 | -
triacylglycerol acylhydrolase (18:1(9Z)/18:1(11Z)/16:0) (No5) | 2.7778e-07 prot_A8J056 + pmet_TAGAH1819Z18111Z160 => 1,2-Diacyl-sn-glycerol (1-(9Z)-octadecenoyl,2-(11Z)-octadecenoyl, 18:1(9Z)/18:1(11Z)) + H+ + Hexadecanoate (n-C16:0) | cytosol | - | A8J056 | -
triacylglycerol acylhydrolase (18:1(9Z)/18:1(11Z)/16:0) (No6) | 2.7778e-07 prot_A0A2K3DYG4 + pmet_TAGAH1819Z18111Z160 => 1,2-Diacyl-sn-glycerol (1-(9Z)-octadecenoyl,2-(11Z)-octadecenoyl, 18:1(9Z)/18:1(11Z)) + H+ + Hexadecanoate (n-C16:0) | cytosol | - | A0A2K3DYG4 | -
triacylglycerol acylhydrolase (18:1(9Z)/18:1(11Z)/16:0) (No7) | 2.7778e-07 prot_A0A2K3DSP4 + pmet_TAGAH1819Z18111Z160 => 1,2-Diacyl-sn-glycerol (1-(9Z)-octadecenoyl,2-(11Z)-octadecenoyl, 18:1(9Z)/18:1(11Z)) + H+ + Hexadecanoate (n-C16:0) | cytosol | - | A0A2K3DSP4 | -
triacylglycerol acylhydrolase (18:1(9Z)/18:1(11Z)/16:0) (No8) | 2.7778e-07 prot_A0A2K3DNL2 + pmet_TAGAH1819Z18111Z160 => 1,2-Diacyl-sn-glycerol (1-(9Z)-octadecenoyl,2-(11Z)-octadecenoyl, 18:1(9Z)/18:1(11Z)) + H+ + Hexadecanoate (n-C16:0) | cytosol | - | A0A2K3DNL2 | -
triacylglycerol acylhydrolase (18:1(9Z)/18:1(11Z)/16:0) (No9) | 2.7778e-07 prot_A0A2K3DJA9 + pmet_TAGAH1819Z18111Z160 => 1,2-Diacyl-sn-glycerol (1-(9Z)-octadecenoyl,2-(11Z)-octadecenoyl, 18:1(9Z)/18:1(11Z)) + H+ + Hexadecanoate (n-C16:0) | cytosol | - | A0A2K3DJA9 | -
triacylglycerol acylhydrolase (18:1(9Z)/18:1(11Z)/16:0) (No10) | 2.7778e-07 prot_A0A2K3D712 + pmet_TAGAH1819Z18111Z160 => 1,2-Diacyl-sn-glycerol (1-(9Z)-octadecenoyl,2-(11Z)-octadecenoyl, 18:1(9Z)/18:1(11Z)) + H+ + Hexadecanoate (n-C16:0) | cytosol | - | A0A2K3D712 | -
triacylglycerol acylhydrolase (18:1(9Z)/18:1(11Z)/16:0) (No11) | 2.7778e-07 prot_A0A2K3D710 + pmet_TAGAH1819Z18111Z160 => 1,2-Diacyl-sn-glycerol (1-(9Z)-octadecenoyl,2-(11Z)-octadecenoyl, 18:1(9Z)/18:1(11Z)) + H+ + Hexadecanoate (n-C16:0) | cytosol | - | A0A2K3D710 | -
triacylglycerol acylhydrolase (18:1(9Z)/18:1(11Z)/16:0) (No12) | 2.7778e-07 prot_A0A2K3D3D3 + pmet_TAGAH1819Z18111Z160 => 1,2-Diacyl-sn-glycerol (1-(9Z)-octadecenoyl,2-(11Z)-octadecenoyl, 18:1(9Z)/18:1(11Z)) + H+ + Hexadecanoate (n-C16:0) | cytosol | - | A0A2K3D3D3 | -
triacylglycerol acylhydrolase (18:1(9Z)/18:1(11Z)/16:0) (No13) | 2.7778e-07 prot_A0A2K3CNS0 + pmet_TAGAH1819Z18111Z160 => 1,2-Diacyl-sn-glycerol (1-(9Z)-octadecenoyl,2-(11Z)-octadecenoyl, 18:1(9Z)/18:1(11Z)) + H+ + Hexadecanoate (n-C16:0) | cytosol | - | A0A2K3CNS0 | -
triacylglycerol acylhydrolase (18:1(9Z)/18:1(11Z)/16:0) (No14) | 2.7778e-07 prot_A0A2K3CNU4 + pmet_TAGAH1819Z18111Z160 => 1,2-Diacyl-sn-glycerol (1-(9Z)-octadecenoyl,2-(11Z)-octadecenoyl, 18:1(9Z)/18:1(11Z)) + H+ + Hexadecanoate (n-C16:0) | cytosol | - | A0A2K3CNU4 | -
triacylglycerol acylhydrolase (18:1(9Z)/18:1(11Z)/16:0) (No15) | 2.7778e-07 prot_A0A2K3DJ66 + pmet_TAGAH1819Z18111Z160 => 1,2-Diacyl-sn-glycerol (1-(9Z)-octadecenoyl,2-(11Z)-octadecenoyl, 18:1(9Z)/18:1(11Z)) + H+ + Hexadecanoate (n-C16:0) | cytosol | - | A0A2K3DJ66 | -
triacylglycerol acylhydrolase (18:1(11Z)/18:1(9Z)/16:0) (No2) | 2.7778e-07 prot_A0A2K3DV73 + pmet_TAGAH18111Z1819Z160 => 1,2-Diacyl-sn-glycerol (1-(11Z)-octadecenoyl,2-(9Z)-octadecenoyl, 18:1(11Z)/18:1(9Z)) + H+ + Hexadecanoate (n-C16:0) | cytosol | - | A0A2K3DV73 | -
triacylglycerol acylhydrolase (18:1(11Z)/18:1(9Z)/16:0) (No3) | 2.7778e-07 prot_A0A2K3CX99 + pmet_TAGAH18111Z1819Z160 => 1,2-Diacyl-sn-glycerol (1-(11Z)-octadecenoyl,2-(9Z)-octadecenoyl, 18:1(11Z)/18:1(9Z)) + H+ + Hexadecanoate (n-C16:0) | cytosol | - | A0A2K3CX99 | -
triacylglycerol acylhydrolase (18:1(11Z)/18:1(9Z)/16:0) (No4) | 2.7778e-07 prot_A0A2K3CXJ3 + pmet_TAGAH18111Z1819Z160 => 1,2-Diacyl-sn-glycerol (1-(11Z)-octadecenoyl,2-(9Z)-octadecenoyl, 18:1(11Z)/18:1(9Z)) + H+ + Hexadecanoate (n-C16:0) | cytosol | - | A0A2K3CXJ3 | -
triacylglycerol acylhydrolase (18:1(11Z)/18:1(9Z)/16:0) (No5) | 2.7778e-07 prot_A8J056 + pmet_TAGAH18111Z1819Z160 => 1,2-Diacyl-sn-glycerol (1-(11Z)-octadecenoyl,2-(9Z)-octadecenoyl, 18:1(11Z)/18:1(9Z)) + H+ + Hexadecanoate (n-C16:0) | cytosol | - | A8J056 | -
triacylglycerol acylhydrolase (18:1(11Z)/18:1(9Z)/16:0) (No6) | 2.7778e-07 prot_A0A2K3DYG4 + pmet_TAGAH18111Z1819Z160 => 1,2-Diacyl-sn-glycerol (1-(11Z)-octadecenoyl,2-(9Z)-octadecenoyl, 18:1(11Z)/18:1(9Z)) + H+ + Hexadecanoate (n-C16:0) | cytosol | - | A0A2K3DYG4 | -
triacylglycerol acylhydrolase (18:1(11Z)/18:1(9Z)/16:0) (No7) | 2.7778e-07 prot_A0A2K3DSP4 + pmet_TAGAH18111Z1819Z160 => 1,2-Diacyl-sn-glycerol (1-(11Z)-octadecenoyl,2-(9Z)-octadecenoyl, 18:1(11Z)/18:1(9Z)) + H+ + Hexadecanoate (n-C16:0) | cytosol | - | A0A2K3DSP4 | -
triacylglycerol acylhydrolase (18:1(11Z)/18:1(9Z)/16:0) (No8) | 2.7778e-07 prot_A0A2K3DNL2 + pmet_TAGAH18111Z1819Z160 => 1,2-Diacyl-sn-glycerol (1-(11Z)-octadecenoyl,2-(9Z)-octadecenoyl, 18:1(11Z)/18:1(9Z)) + H+ + Hexadecanoate (n-C16:0) | cytosol | - | A0A2K3DNL2 | -
triacylglycerol acylhydrolase (18:1(11Z)/18:1(9Z)/16:0) (No9) | 2.7778e-07 prot_A0A2K3DJA9 + pmet_TAGAH18111Z1819Z160 => 1,2-Diacyl-sn-glycerol (1-(11Z)-octadecenoyl,2-(9Z)-octadecenoyl, 18:1(11Z)/18:1(9Z)) + H+ + Hexadecanoate (n-C16:0) | cytosol | - | A0A2K3DJA9 | -
triacylglycerol acylhydrolase (18:1(11Z)/18:1(9Z)/16:0) (No10) | 2.7778e-07 prot_A0A2K3D712 + pmet_TAGAH18111Z1819Z160 => 1,2-Diacyl-sn-glycerol (1-(11Z)-octadecenoyl,2-(9Z)-octadecenoyl, 18:1(11Z)/18:1(9Z)) + H+ + Hexadecanoate (n-C16:0) | cytosol | - | A0A2K3D712 | -
triacylglycerol acylhydrolase (18:1(11Z)/18:1(9Z)/16:0) (No11) | 2.7778e-07 prot_A0A2K3D710 + pmet_TAGAH18111Z1819Z160 => 1,2-Diacyl-sn-glycerol (1-(11Z)-octadecenoyl,2-(9Z)-octadecenoyl, 18:1(11Z)/18:1(9Z)) + H+ + Hexadecanoate (n-C16:0) | cytosol | - | A0A2K3D710 | -
triacylglycerol acylhydrolase (18:1(11Z)/18:1(9Z)/16:0) (No12) | 2.7778e-07 prot_A0A2K3D3D3 + pmet_TAGAH18111Z1819Z160 => 1,2-Diacyl-sn-glycerol (1-(11Z)-octadecenoyl,2-(9Z)-octadecenoyl, 18:1(11Z)/18:1(9Z)) + H+ + Hexadecanoate (n-C16:0) | cytosol | - | A0A2K3D3D3 | -
triacylglycerol acylhydrolase (18:1(11Z)/18:1(9Z)/16:0) (No13) | 2.7778e-07 prot_A0A2K3CNS0 + pmet_TAGAH18111Z1819Z160 => 1,2-Diacyl-sn-glycerol (1-(11Z)-octadecenoyl,2-(9Z)-octadecenoyl, 18:1(11Z)/18:1(9Z)) + H+ + Hexadecanoate (n-C16:0) | cytosol | - | A0A2K3CNS0 | -
triacylglycerol acylhydrolase (18:1(11Z)/18:1(9Z)/16:0) (No14) | 2.7778e-07 prot_A0A2K3CNU4 + pmet_TAGAH18111Z1819Z160 => 1,2-Diacyl-sn-glycerol (1-(11Z)-octadecenoyl,2-(9Z)-octadecenoyl, 18:1(11Z)/18:1(9Z)) + H+ + Hexadecanoate (n-C16:0) | cytosol | - | A0A2K3CNU4 | -
triacylglycerol acylhydrolase (18:1(11Z)/18:1(9Z)/16:0) (No15) | 2.7778e-07 prot_A0A2K3DJ66 + pmet_TAGAH18111Z1819Z160 => 1,2-Diacyl-sn-glycerol (1-(11Z)-octadecenoyl,2-(9Z)-octadecenoyl, 18:1(11Z)/18:1(9Z)) + H+ + Hexadecanoate (n-C16:0) | cytosol | - | A0A2K3DJ66 | -